# Biosynthesis of cofactors - Enterobacter hormaechei subsp. steigerwaltii (part 1 of 2)
KEGG pathway ecly01240
Organism: Enterobacter hormaechei subsp. steigerwaltii (Prokaryotes > Bacteria > Enterobacteria > Enterobacter)
Derived from the reference map by orthology, which does not show that the pathway is active here.
Class: Pathway map

Heme biosynthesis, plants and bacteria, glutamate => heme (module M00121, complete in this genome)
Step 1: L-Glutamate => L-Glutamyl-tRNA(Glu). tRNA(Glu) + L-Glutamate + ATP <=> L-Glutamyl-tRNA(Glu) + Diphosphate + AMP (R05578, EC 6.1.1.17). Catalysed by glutamyl-tRNA synthetase: gltX (LI62_17230).
Step 2: L-Glutamyl-tRNA(Glu) => (S)-4-Amino-5-oxopentanoate. L-Glutamyl-tRNA(Glu) + NADPH + H+ <=> (S)-4-Amino-5-oxopentanoate + tRNA(Glu) + NADP+ (R04109, EC 1.2.1.70). Catalysed by glutamyl-tRNA reductase: hemA (LI62_14385).
Step 3: (S)-4-Amino-5-oxopentanoate => 5-Aminolevulinate. 5-Aminolevulinate <=> (S)-4-Amino-5-oxopentanoate (R02272, EC 5.4.3.8). Catalysed by glutamate-1-semialdehyde 2,1-aminomutase: LI62_04520.
Step 4: 5-Aminolevulinate => Porphobilinogen. 2 5-Aminolevulinate <=> Porphobilinogen + 2 H2O (R00036, EC 4.2.1.24). Catalysed by porphobilinogen synthase: LI62_05035.
Step 5: Porphobilinogen => Hydroxymethylbilane. 4 Porphobilinogen + H2O <=> Hydroxymethylbilane + 4 Ammonia (R00084, EC 2.5.1.61). Catalysed by hydroxymethylbilane synthase: hemC (LI62_01330).
Step 6: Hydroxymethylbilane => Uroporphyrinogen III. Hydroxymethylbilane <=> Uroporphyrinogen III + H2O (R03165, EC 4.2.1.75). Catalysed by uroporphyrinogen-III synthase: hemD (LI62_01325).
Step 7: Uroporphyrinogen III => Coproporphyrinogen III. Uroporphyrinogen III <=> Coproporphyrinogen III + 4 CO2 (R03197, EC 4.1.1.37). Catalysed by uroporphyrinogen decarboxylase: hemE (LI62_01745).
Step 8: Coproporphyrinogen III => Protoporphyrinogen IX. Coproporphyrinogen III + Oxygen <=> Protoporphyrinogen IX + 2 CO2 + 2 H2O (R03220, EC 1.3.3.3). Catalysed by coproporphyrinogen III oxidase: LI62_17370. Alternatively: Coproporphyrinogen III + 2 S-Adenosyl-L-methionine <=> Protoporphyrinogen IX + 2 CO2 + 2 L-Methionine + 2 5'-Deoxyadenosine (R06895, EC 1.3.98.3). Catalysed by oxygen-independent coproporphyrinogen III oxidase: LI62_24655.
Step 9: Protoporphyrinogen IX => Protoporphyrin. Protoporphyrinogen IX + 3 Quinone <=> Protoporphyrin + 3 Hydroquinone (R09489, EC 1.3.5.3). Catalysed by menaquinone-dependent protoporphyrinogen oxidase: hemG (LI62_23800).
Step 10: Protoporphyrin => Heme. Protoporphyrin + Fe2+ <=> Heme + 2 H+ (R00310, EC 4.98.1.1). Catalysed by protoporphyrin/coproporphyrin ferrochelatase: LI62_05680.

Pimeloyl-ACP biosynthesis, BioC-BioH pathway, malonyl-ACP => pimeloyl-ACP (module M00572, complete in this genome)
Step 1: Malonyl-[acyl-carrier protein] => Malonyl-[acp] methyl ester. S-Adenosyl-L-methionine + Malonyl-[acyl-carrier protein] <=> S-Adenosyl-L-homocysteine + Malonyl-[acp] methyl ester (R09543, EC 2.1.1.197). Catalysed by malonyl-CoA O-methyltransferase: LI62_07410.
Step 2: Malonyl-[acp] methyl ester => 3-Ketoglutaryl-[acp] methyl ester. Malonyl-[acp] methyl ester + Malonyl-[acyl-carrier protein] <=> 3-Ketoglutaryl-[acp] methyl ester + CO2 + Acyl-carrier protein (R10115, EC 2.3.1.179, 2.3.1.41). Catalysed by 3-oxoacyl-[acyl-carrier-protein] synthase I: LI62_17055, LI62_23365; 3-oxoacyl-[acyl-carrier-protein] synthase II: LI62_09065, LI62_23380.
Step 3: 3-Ketoglutaryl-[acp] methyl ester => 3-Hydroxyglutaryl-[acp] methyl ester. 3-Ketoglutaryl-[acp] methyl ester + NADPH + H+ <=> 3-Hydroxyglutaryl-[acp] methyl ester + NADP+ (R10116, EC 1.1.1.100). Catalysed by 3-oxoacyl-[acyl-carrier protein] reductase: fabG (LI62_09055), fabG (LI62_23375).
Step 4: 3-Hydroxyglutaryl-[acp] methyl ester => Enoylglutaryl-[acp] methyl ester. 3-Hydroxyglutaryl-[acp] methyl ester <=> Enoylglutaryl-[acp] methyl ester + H2O (R10117, EC 4.2.1.59). Catalysed by 3-hydroxyacyl-[acyl-carrier-protein] dehydratase: LI62_04640.
Step 5: Enoylglutaryl-[acp] methyl ester => Glutaryl-[acp] methyl ester. Enoylglutaryl-[acp] methyl ester + NADPH + H+ <=> Glutaryl-[acp] methyl ester + NADP+ (R10118, EC 1.3.1.10). Catalysed by enoyl-[acyl-carrier protein] reductase I: LI62_13945.
Step 6: Glutaryl-[acp] methyl ester => 3-Ketopimeloyl-[acp] methyl ester. Glutaryl-[acp] methyl ester + Malonyl-[acyl-carrier protein] <=> 3-Ketopimeloyl-[acp] methyl ester + CO2 + Acyl-carrier protein (R10119, EC 2.3.1.179, 2.3.1.41). Catalysed by 3-oxoacyl-[acyl-carrier-protein] synthase I: LI62_17055, LI62_23365; 3-oxoacyl-[acyl-carrier-protein] synthase II: LI62_09065, LI62_23380.
Step 7: 3-Ketopimeloyl-[acp] methyl ester => 3-Hydroxypimeloyl-[acp] methyl ester. 3-Ketopimeloyl-[acp] methyl ester + NADPH + H+ <=> 3-Hydroxypimeloyl-[acp] methyl ester + NADP+ (R10120, EC 1.1.1.100). Catalysed by 3-oxoacyl-[acyl-carrier protein] reductase: fabG.
Step 8: 3-Hydroxypimeloyl-[acp] methyl ester => Enoylpimeloyl-[acp] methyl ester. 3-Hydroxypimeloyl-[acp] methyl ester <=> Enoylpimeloyl-[acp] methyl ester + H2O (R10121, EC 4.2.1.59). Catalysed by 3-hydroxyacyl-[acyl-carrier-protein] dehydratase: LI62_04640.
Step 9: Enoylpimeloyl-[acp] methyl ester => Pimeloyl-[acyl-carrier protein] methyl ester. Enoylpimeloyl-[acp] methyl ester + NADPH + H+ <=> Pimeloyl-[acyl-carrier protein] methyl ester + NADP+ (R10122, EC 1.3.1.10). Catalysed by enoyl-[acyl-carrier protein] reductase I: LI62_13945.
Step 10: Pimeloyl-[acyl-carrier protein] methyl ester => Pimeloyl-[acyl-carrier protein]. Pimeloyl-[acyl-carrier protein] methyl ester + H2O <=> Pimeloyl-[acyl-carrier protein] + Methanol (R09725, EC 3.1.1.85). Catalysed by pimeloyl-[acyl-carrier protein] methyl ester esterase: LI62_23010.

Riboflavin biosynthesis, plants and bacteria, GTP => riboflavin/FMN/FAD (module M00125, complete in this genome)
Step 1: GTP => 2,5-Diamino-6-(5-phospho-D-ribosylamino)pyrimidin-4(3H)-one. GTP + 4 H2O <=> Formate + 2,5-Diamino-6-(5-phospho-D-ribosylamino)pyrimidin-4(3H)-one + 2 Orthophosphate (R00425, EC 3.5.4.25). Catalysed by GTP cyclohydrolase II: ribA (LI62_14010).
Step 2: 2,5-Diamino-6-(5-phospho-D-ribosylamino)pyrimidin-4(3H)-one => 5-Amino-6-(5'-phosphoribosylamino)uracil. 2,5-Diamino-6-(5-phospho-D-ribosylamino)pyrimidin-4(3H)-one + H2O <=> 5-Amino-6-(5'-phosphoribosylamino)uracil + Ammonia (R03459, EC 3.5.4.26). Catalysed by diaminohydroxyphosphoribosylaminopyrimidine deaminase / 5-amino-6-(5-phosphoribosylamino)uracil reductase: ribD (LI62_05255).
Step 3: 5-Amino-6-(5'-phosphoribosylamino)uracil => 5-Amino-6-(5'-phospho-D-ribitylamino)uracil. 5-Amino-6-(5'-phospho-D-ribitylamino)uracil + NADP+ <=> 5-Amino-6-(5'-phosphoribosylamino)uracil + NADPH + H+ (R03458, EC 1.1.1.193). Catalysed by diaminohydroxyphosphoribosylaminopyrimidine deaminase / 5-amino-6-(5-phosphoribosylamino)uracil reductase: ribD.
Step 4: 5-Amino-6-(5'-phospho-D-ribitylamino)uracil => 5-Amino-6-(1-D-ribitylamino)uracil. 5-Amino-6-(5'-phospho-D-ribitylamino)uracil + H2O <=> 5-Amino-6-(1-D-ribitylamino)uracil + Orthophosphate (R07280, EC 3.1.3.104). Catalysed by FMN hydrolase / 5-amino-6-(5-phospho-D-ribitylamino)uracil phosphatase: LI62_07835; FMN hydrolase / 5-amino-6-(5-phospho-D-ribitylamino)uracil phosphatase: LI62_01365.
Step 5: New starting compound: D-Ribulose 5-phosphate => L-3,4-Dihydroxybutan-2-one 4-phosphate. D-Ribulose 5-phosphate <=> L-3,4-Dihydroxybutan-2-one 4-phosphate + Formate (R07281, EC 4.1.99.12). Catalysed by 3,4-dihydroxy 2-butanone 4-phosphate synthase: ribB (LI62_21300).
Step 6: 5-Amino-6-(1-D-ribitylamino)uracil + L-3,4-Dihydroxybutan-2-one 4-phosphate => 6,7-Dimethyl-8-(D-ribityl)lumazine. 5-Amino-6-(1-D-ribitylamino)uracil + L-3,4-Dihydroxybutan-2-one 4-phosphate <=> 6,7-Dimethyl-8-(D-ribityl)lumazine + 2 H2O + Orthophosphate (R04457, EC 2.5.1.78). Catalysed by 6,7-dimethyl-8-ribityllumazine synthase: ribH (LI62_05260).
Step 7: 6,7-Dimethyl-8-(D-ribityl)lumazine => Riboflavin. 2 6,7-Dimethyl-8-(D-ribityl)lumazine <=> Riboflavin + 5-Amino-6-(1-D-ribitylamino)uracil (R00066, EC 2.5.1.9). Catalysed by riboflavin synthase: LI62_10275.
Step 8: Riboflavin => FMN. ATP + Riboflavin <=> ADP + FMN (R00549, EC 2.7.1.26). Catalysed by riboflavin kinase / FMN adenylyltransferase: LI62_03875.
Step 9: FMN => FAD. ATP + FMN <=> Diphosphate + FAD (R00161, EC 2.7.7.2). Catalysed by riboflavin kinase / FMN adenylyltransferase: LI62_03875.

Menaquinone biosynthesis, chorismate (+ polyprenyl-PP) => menaquinol (module M00116, complete in this genome)
Step 1: Chorismate <=> Isochorismate (R01717, EC 5.4.4.2). Catalysed by menaquinone-specific isochorismate synthase: LI62_16770.
Step 2: Isochorismate => 2-Succinyl-5-enolpyruvyl-6-hydroxy-3-cyclohexene-1-carboxylate. Isochorismate + 2-Oxoglutarate <=> 2-Succinyl-5-enolpyruvyl-6-hydroxy-3-cyclohexene-1-carboxylate + CO2 (R08165, EC 2.2.1.9). Catalysed by 2-succinyl-5-enolpyruvyl-6-hydroxy-3-cyclohexene-1-carboxylate synthase: LI62_16765.
Step 3: 2-Succinyl-5-enolpyruvyl-6-hydroxy-3-cyclohexene-1-carboxylate => (1R,6R)-6-Hydroxy-2-succinylcyclohexa-2,4-diene-1-carboxylate. 2-Succinyl-5-enolpyruvyl-6-hydroxy-3-cyclohexene-1-carboxylate <=> (1R,6R)-6-Hydroxy-2-succinylcyclohexa-2,4-diene-1-carboxylate + Pyruvate (R08166, EC 4.2.99.20). Catalysed by 2-succinyl-6-hydroxy-2,4-cyclohexadiene-1-carboxylate synthase: LI62_16760.
Step 4: (1R,6R)-6-Hydroxy-2-succinylcyclohexa-2,4-diene-1-carboxylate => 2-Succinylbenzoate. 2-Succinylbenzoate + H2O <=> (1R,6R)-6-Hydroxy-2-succinylcyclohexa-2,4-diene-1-carboxylate (R04031, EC 4.2.1.113). Catalysed by o-succinylbenzoate synthase: LI62_16750.
Step 5: 2-Succinylbenzoate => 2-Succinylbenzoyl-CoA. ATP + 2-Succinylbenzoate + CoA <=> AMP + Diphosphate + 2-Succinylbenzoyl-CoA (R04030, EC 6.2.1.26). Catalysed by o-succinylbenzoate---CoA ligase: LI62_16745.
Step 6: 2-Succinylbenzoyl-CoA => 1,4-Dihydroxy-2-naphthoyl-CoA. 2-Succinylbenzoyl-CoA <=> 1,4-Dihydroxy-2-naphthoyl-CoA + H2O (R07263, EC 4.1.3.36). Catalysed by naphthoate synthase: LI62_16755.
Step 7: 1,4-Dihydroxy-2-naphthoyl-CoA => 1,4-Dihydroxy-2-naphthoate. 1,4-Dihydroxy-2-naphthoyl-CoA + H2O <=> 1,4-Dihydroxy-2-naphthoate + CoA (R07262, EC 3.1.2.28). Catalysed by 1,4-dihydroxy-2-naphthoyl-CoA hydrolase: LI62_10045.
Step 8: 1,4-Dihydroxy-2-naphthoate + all-trans-Polyprenyl diphosphate => Demethylmenaquinol. all-trans-Polyprenyl diphosphate + 1,4-Dihydroxy-2-naphthoate <=> Demethylmenaquinol + Diphosphate + CO2 (R10757, EC 2.5.1.74). Catalysed by 1,4-dihydroxy-2-naphthoate polyprenyltransferase: LI62_24265.
Step 9: Demethylmenaquinol => Menaquinol. Demethylmenaquinol + S-Adenosyl-L-methionine <=> Menaquinol + S-Adenosyl-L-homocysteine (R09736, EC 2.1.1.163). Catalysed by demethylmenaquinone methyltransferase / 2-methoxy-6-polyprenyl-1,4-benzoquinol methylase: ubiE (LI62_01450).

Ubiquinone biosynthesis, prokaryotes, chorismate (+ polyprenyl-PP) => ubiquinol (module M00117, complete in this genome)
Step 1: Chorismate <=> 4-Hydroxybenzoate. 4-Hydroxybenzoate + Pyruvate <=> Chorismate (R01302, EC 4.1.3.40). Catalysed by chorismate lyase: ubiC (LI62_01920).
Step 2: 4-Hydroxybenzoate + all-trans-Polyprenyl diphosphate => 4-Hydroxy-3-polyprenylbenzoate. all-trans-Polyprenyl diphosphate + 4-Hydroxybenzoate <=> 4-Hydroxy-3-polyprenylbenzoate + Diphosphate (R05000, EC 2.5.1.39). Catalysed by 4-hydroxybenzoate polyprenyltransferase: ubiA (LI62_01925).
Step 3: 4-Hydroxy-3-polyprenylbenzoate => 2-Polyprenylphenol. 2-Polyprenylphenol + CO2 <=> 4-Hydroxy-3-polyprenylbenzoate (R04985, EC 4.1.1.98). Catalysed by 4-hydroxy-3-polyprenylbenzoate decarboxylase: LI62_01490; flavin prenyltransferase: LI62_16995, LI62_19245.
Step 4: 2-Polyprenylphenol => 2-Polyprenyl-6-hydroxyphenol. 2-Polyprenylphenol + NADPH + H+ + Oxygen <=> 2-Polyprenyl-6-hydroxyphenol + NADP+ + H2O (R08768, EC 1.14.13.240). Catalysed by 2-polyprenylphenol 6-hydroxylase: LI62_20000.
Step 5: 2-Polyprenyl-6-hydroxyphenol => 2-Polyprenyl-6-methoxyphenol. 2-Polyprenyl-6-hydroxyphenol + S-Adenosyl-L-methionine <=> 2-Polyprenyl-6-methoxyphenol + S-Adenosyl-L-homocysteine (R08769, EC 2.1.1.222). Catalysed by 2-polyprenyl-6-hydroxyphenyl methylase / 3-demethylubiquinone-9 3-methyltransferase: LI62_16665.
Step 6: 2-Polyprenyl-6-methoxyphenol => 2-Methoxy-6-all-trans-polyprenyl-1,4-benzoquinol. 2-Polyprenyl-6-methoxyphenol + Oxygen <=> 2-Methoxy-6-all-trans-polyprenyl-1,4-benzoquinol + H2O (R12658, EC 1.14.13.-). Catalysed by 2-octaprenyl-6-methoxyphenol hydroxylase: LI62_20005.
Step 7: 2-Methoxy-6-all-trans-polyprenyl-1,4-benzoquinol => 5-Methoxy-2-methyl-3-(all-trans-polyprenyl)benzene-1,4-diol. S-Adenosyl-L-methionine + 2-Methoxy-6-all-trans-polyprenyl-1,4-benzoquinol <=> S-Adenosyl-L-homocysteine + 5-Methoxy-2-methyl-3-(all-trans-polyprenyl)benzene-1,4-diol (R09737, EC 2.1.1.201). Catalysed by demethylmenaquinone methyltransferase / 2-methoxy-6-polyprenyl-1,4-benzoquinol methylase: ubiE.
Step 8: 5-Methoxy-2-methyl-3-(all-trans-polyprenyl)benzene-1,4-diol => 3-Demethylubiquinol. 5-Methoxy-2-methyl-3-(all-trans-polyprenyl)benzene-1,4-diol + Reduced acceptor + Oxygen <=> 3-Demethylubiquinol + Acceptor + H2O (R12067, EC 1.14.99.60). Catalysed by 3-demethoxyubiquinol 3-hydroxylase: ubiF (LI62_06940).
Step 9: 3-Demethylubiquinol => Ubiquinol. S-Adenosyl-L-methionine + 3-Demethylubiquinol <=> S-Adenosyl-L-homocysteine + Ubiquinol (R12657, EC 2.1.1.64). Catalysed by 2-polyprenyl-6-hydroxyphenyl methylase / 3-demethylubiquinone-9 3-methyltransferase: LI62_16665.

Thiamine biosynthesis, prokaryotes, AIR (+ DXP/tyrosine) => TMP/TPP (module M00127, complete in this genome)
Step 1: Sulfur-carrier protein => Adenylyl-[sulfur-carrier protein]. Sulfur-carrier protein + ATP <=> Adenylyl-[sulfur-carrier protein] + Diphosphate (R07459, EC 2.7.7.73). Catalysed by sulfur carrier protein ThiS adenylyltransferase: LI62_01720.
Step 2: Adenylyl-[sulfur-carrier protein] => Thiocarboxy-[sulfur-carrier protein]. [Enzyme]-S-sulfanylcysteine + Adenylyl-[sulfur-carrier protein] + Reduced acceptor <=> AMP + Thiocarboxy-[sulfur-carrier protein] + [Enzyme]-cysteine + Acceptor (R07461, EC 2.8.1.4). Catalysed by tRNA uracil 4-sulfurtransferase: LI62_05295.
Step 3: New starting compound: L-Tyrosine => Iminoglycine. L-Tyrosine + S-Adenosyl-L-methionine + Reduced acceptor <=> Iminoglycine + 4-Cresol + 5'-Deoxyadenosine + L-Methionine + Acceptor (R10246, EC 4.1.99.19). Catalysed by 2-iminoacetate synthase: thiH (LI62_01705).
Step 4: 1-Deoxy-D-xylulose 5-phosphate + Iminoglycine + Thiocarboxy-[sulfur-carrier protein] => 2-[(2R,5Z)-2-Carboxy-4-methylthiazol-5(2H)-ylidene]ethyl phosphate. 1-Deoxy-D-xylulose 5-phosphate + Iminoglycine + Thiocarboxy-[sulfur-carrier protein] <=> 2-[(2R,5Z)-2-Carboxy-4-methylthiazol-5(2H)-ylidene]ethyl phosphate + Sulfur-carrier protein + 2 H2O (R10247, EC 2.8.1.10). Catalysed by thiazole synthase: LI62_01710.
Step 5: 2-[(2R,5Z)-2-Carboxy-4-methylthiazol-5(2H)-ylidene]ethyl phosphate => 2-(2-Carboxy-4-methylthiazol-5-yl)ethyl phosphate. Reaction R09977. No gene is listed for this step.
Step 6: New starting compound: Aminoimidazole ribotide => 4-Amino-2-methyl-5-(phosphooxymethyl)pyrimidine. Aminoimidazole ribotide + S-Adenosyl-L-methionine <=> 4-Amino-2-methyl-5-(phosphooxymethyl)pyrimidine + 5'-Deoxyadenosine + L-Methionine + Formate + CO (R03472, EC 4.1.99.17). Catalysed by phosphomethylpyrimidine synthase: LI62_01730.
Step 7: 4-Amino-2-methyl-5-(phosphooxymethyl)pyrimidine => 4-Amino-5-hydroxymethyl-2-methylpyrimidine diphosphate. ATP + 4-Amino-2-methyl-5-(phosphooxymethyl)pyrimidine <=> ADP + 4-Amino-5-hydroxymethyl-2-methylpyrimidine diphosphate (R04509, EC 2.7.4.7). Catalysed by hydroxymethylpyrimidine/phosphomethylpyrimidine kinase: LI62_16165.
Step 8: 4-Amino-5-hydroxymethyl-2-methylpyrimidine diphosphate + 2-(2-Carboxy-4-methylthiazol-5-yl)ethyl phosphate => Thiamin monophosphate. 4-Amino-5-hydroxymethyl-2-methylpyrimidine diphosphate + 2-(2-Carboxy-4-methylthiazol-5-yl)ethyl phosphate <=> Thiamin monophosphate + Diphosphate + CO2 (R10712, EC 2.5.1.3). Catalysed by thiamine-phosphate pyrophosphorylase: LI62_01725.
Step 9: Thiamin monophosphate => Thiamin diphosphate. ATP + Thiamin monophosphate <=> ADP + Thiamin diphosphate (R00617, EC 2.7.4.16). Catalysed by thiamine-monophosphate kinase: LI62_05270.

Siroheme biosynthesis, glutamyl-tRNA => siroheme (module M00846, complete in this genome)
Step 1: L-Glutamyl-tRNA(Glu) => (S)-4-Amino-5-oxopentanoate. Reaction R04109 (hemA), as in step 2 of module M00121.
Step 2: (S)-4-Amino-5-oxopentanoate => 5-Aminolevulinate. Reaction R02272 (LI62_04520), as in step 3 of module M00121.
Step 3: 5-Aminolevulinate => Porphobilinogen. Reaction R00036 (LI62_05035), as in step 4 of module M00121.
Step 4: Porphobilinogen => Hydroxymethylbilane. Reaction R00084 (hemC), as in step 5 of module M00121.
Step 5: Hydroxymethylbilane => Uroporphyrinogen III. Reaction R03165 (hemD), as in step 6 of module M00121.
Step 6: Uroporphyrinogen III => Precorrin 2. 2 S-Adenosyl-L-methionine + Uroporphyrinogen III <=> 2 S-Adenosyl-L-homocysteine + Precorrin 2 (R03194, EC 2.1.1.107). Catalysed by uroporphyrin-III C-methyltransferase / precorrin-2 dehydrogenase / sirohydrochlorin ferrochelatase: LI62_19330, cysG (LI62_22855); uroporphyrin-III C-methyltransferase: LI62_01320.
Step 7: Precorrin 2 => Sirohydrochlorin. Precorrin 2 + NAD+ <=> Sirohydrochlorin + NADH + H+ (R03947, EC 1.3.1.76). Catalysed by uroporphyrin-III C-methyltransferase / precorrin-2 dehydrogenase / sirohydrochlorin ferrochelatase: LI62_19330, cysG.
Step 8: Sirohydrochlorin => Siroheme. Siroheme + 2 H+ <=> Fe2+ + Sirohydrochlorin (R02864, EC 4.99.1.4). Catalysed by uroporphyrin-III C-methyltransferase / precorrin-2 dehydrogenase / sirohydrochlorin ferrochelatase: LI62_19330, cysG.

Ubiquinone biosynthesis, O2-independent, prokaryotes, chorismate (+ polyprenyl-PP) => ubiquinol (module M00989, complete in this genome)
Step 1: Chorismate <=> 4-Hydroxybenzoate. Reaction R01302 (ubiC), as in step 1 of module M00117.
Step 2: 4-Hydroxybenzoate + all-trans-Polyprenyl diphosphate => 4-Hydroxy-3-polyprenylbenzoate. Reaction R05000 (ubiA), as in step 2 of module M00117.
Step 3: 4-Hydroxy-3-polyprenylbenzoate => 2-Polyprenylphenol. Reaction R04985 (LI62_01490, LI62_16995, LI62_19245), as in step 3 of module M00117.
Step 4: 2-Polyprenylphenol => 2-Polyprenyl-6-hydroxyphenol. 2-Polyprenylphenol + Prephenate + Acceptor <=> 2-Polyprenyl-6-hydroxyphenol + Phenylpyruvate + CO2 + Reduced acceptor (R13439, EC 1.97.1.15). Catalysed by 2-(all-trans-polyprenyl)phenol 6-hydroxylase (prephenate) UbiU: LI62_21830; 2-(all-trans-polyprenyl)phenol 6-hydroxylase (prephenate) UbiV: LI62_21835.
Step 5: 2-Polyprenyl-6-hydroxyphenol => 2-Polyprenyl-6-methoxyphenol. Reaction R08769 (LI62_16665), as in step 5 of module M00117.
Step 6: 2-Polyprenyl-6-methoxyphenol => 2-Methoxy-6-all-trans-polyprenyl-1,4-benzoquinol. 2-Polyprenyl-6-methoxyphenol + Prephenate + Acceptor <=> 2-Methoxy-6-all-trans-polyprenyl-1,4-benzoquinol + Phenylpyruvate + CO2 + Reduced acceptor (R13440, EC 1.97.1.15). Catalysed by 2-(all-trans-polyprenyl)phenol 6-hydroxylase (prephenate) UbiU: LI62_21830; 2-(all-trans-polyprenyl)phenol 6-hydroxylase (prephenate) UbiV: LI62_21835.
Step 7: 2-Methoxy-6-all-trans-polyprenyl-1,4-benzoquinol => 5-Methoxy-2-methyl-3-(all-trans-polyprenyl)benzene-1,4-diol. Reaction R09737 (ubiE), as in step 7 of module M00117.
Step 8: 5-Methoxy-2-methyl-3-(all-trans-polyprenyl)benzene-1,4-diol => 3-Demethylubiquinol. 5-Methoxy-2-methyl-3-(all-trans-polyprenyl)benzene-1,4-diol + Prephenate + Acceptor <=> 3-Demethylubiquinol + Phenylpyruvate + CO2 + Reduced acceptor (R13441, EC 1.97.1.15). Catalysed by 2-(all-trans-polyprenyl)phenol 6-hydroxylase (prephenate) UbiU: LI62_21830; 2-(all-trans-polyprenyl)phenol 6-hydroxylase (prephenate) UbiV: LI62_21835.
Step 9: 3-Demethylubiquinol => Ubiquinol. Reaction R12657 (LI62_16665), as in step 9 of module M00117.

Tetrahydrofolate biosynthesis, GTP => THF (module M00126, complete in this genome)
Step 1: GTP => Formamidopyrimidine nucleoside triphosphate. GTP + H2O <=> Formamidopyrimidine nucleoside triphosphate (R00428, EC 3.5.4.16). Catalysed by GTP cyclohydrolase IA: folE (LI62_16425).
Step 2: Formamidopyrimidine nucleoside triphosphate => 2,5-Diaminopyrimidine nucleoside triphosphate. Formamidopyrimidine nucleoside triphosphate + H2O <=> 2,5-Diaminopyrimidine nucleoside triphosphate + Formate (R05046, EC 3.5.4.16). Catalysed by GTP cyclohydrolase IA: folE.
Step 3: 2,5-Diaminopyrimidine nucleoside triphosphate <=> 2,5-Diamino-6-(5'-triphosphoryl-3',4'-trihydroxy-2'-oxopentyl)-amino-4-oxopyrimidine (R05048, EC 3.5.4.16). Catalysed by GTP cyclohydrolase IA: folE.
Step 4: 2,5-Diamino-6-(5'-triphosphoryl-3',4'-trihydroxy-2'-oxopentyl)-amino-4-oxopyrimidine => 7,8-Dihydroneopterin 3'-triphosphate. 7,8-Dihydroneopterin 3'-triphosphate + H2O <=> 2,5-Diamino-6-(5'-triphosphoryl-3',4'-trihydroxy-2'-oxopentyl)-amino-4-oxopyrimidine (R04639, EC 3.5.4.16). Catalysed by GTP cyclohydrolase IA: folE.
Step 5: 7,8-Dihydroneopterin 3'-triphosphate => Dihydroneopterin phosphate. 7,8-Dihydroneopterin 3'-triphosphate + H2O <=> Dihydroneopterin phosphate + Diphosphate (R04638, EC 3.6.1.67). Catalysed by dihydroneopterin triphosphate diphosphatase: nudB (LI62_15010).
Step 6: Dihydroneopterin phosphate => 7,8-Dihydroneopterin. Reaction R04621. No gene is listed for this step.
Step 7: 7,8-Dihydroneopterin => 6-(Hydroxymethyl)-7,8-dihydropterin. 7,8-Dihydroneopterin <=> Glycolaldehyde + 6-(Hydroxymethyl)-7,8-dihydropterin (R03504, EC 4.1.2.25). Catalysed by 7,8-dihydroneopterin aldolase/epimerase/oxygenase: folB (LI62_21340).
Step 8: 6-(Hydroxymethyl)-7,8-dihydropterin => 6-Hydroxymethyl-7,8-dihydropterin diphosphate. ATP + 6-(Hydroxymethyl)-7,8-dihydropterin <=> AMP + 6-Hydroxymethyl-7,8-dihydropterin diphosphate (R03503, EC 2.7.6.3). Catalysed by 2-amino-4-hydroxy-6-hydroxymethyldihydropteridine diphosphokinase: LI62_04440.
Step 9: From the product of step 7: 6-(Hydroxymethyl)-7,8-dihydropterin => Dihydropteroate. 6-(Hydroxymethyl)-7,8-dihydropterin + 4-Aminobenzoate <=> Dihydropteroate + H2O (R03066, EC 2.5.1.15). Catalysed by dihydropteroate synthase: folP (LI62_21920).
Step 10: From the product of step 8: 6-Hydroxymethyl-7,8-dihydropterin diphosphate => Dihydropteroate. 6-Hydroxymethyl-7,8-dihydropterin diphosphate + 4-Aminobenzoate <=> Diphosphate + Dihydropteroate (R03067, EC 2.5.1.15). Catalysed by dihydropteroate synthase: folP.
Step 11: Dihydropteroate => Dihydrofolate. ATP + Dihydropteroate + L-Glutamate <=> ADP + Orthophosphate + Dihydrofolate (R02237, EC 6.3.2.12, 6.3.2.17). Catalysed by dihydrofolate synthase / folylpolyglutamate synthase: LI62_17015.
